91891.57 (emmamglass/PATHGENN): Fructose and mannose metabolism
Organism: Legionella pneumophila subsp. pneumophila
10 reactions and 10 genes.
The model file names no subsystems; reactions are grouped by the subsystem or pathway that their identifiers have in BiGG, VMH, KEGG or MetaCyc, so a group may be only a fragment of its pathway.
Gene identifiers with a prefix, such as lph:LPV_2811, appear to be sequence matches in KEGG and can belong to other species.

reaction | equation | compartment | EC | gene rule | PMID
D-Mannose 6-phosphate 1,6-phosphomutase | D-Mannose1-phosphate <-> D-mannose-6-phosphate | cytosol | 5.4.2.8 | lph:LPV_2811 | -
D-mannose-6-phosphate aldose-ketose-isomerase | D-mannose-6-phosphate <-> 6-O-phosphonato-beta-D-fructofuranose | cytosol | 5.3.1.8 | lpp:lpp2946 | -
Diphosphate:Beta-D-Fructose-6-Phosphate 1-Phosphotransferase | PPi + 6-O-phosphonato-beta-D-fructofuranose <-> Phosphate + H+ + 1,6-di-O-phosphonato-beta-D-fructofuranose | cytosol | 2.7.1.90 | lph:LPV_2187 | -
Mannose-1-Phosphate Guanylyltransferase | GTP + D-Mannose1-phosphate -> GDP-mannose + PPi | cytosol | 2.7.7.13 | pvi:Cvib_1649 or lpp:lpp2946 | -
GDP-D-mannose 4,6-dehydratase | GDP-mannose -> GDP-4-dehydro-D-rhamnose + H2O | cytosol | 4.2.1.47 | hty:BN2458_PEG0800 | -
Protein-N(pai)-phosphohistidine:sugar N(pai)-phosphotransferase | D-Mannitol + Protein N-pros-phosphohistidine <-> Protein histidine + 1-O-phosphonato-D-mannitol | cytosol | 2.7.1.69 | dat:HRM2_08670 | -
Protein-N(pai)-phosphohistidine:sugar N(pai)-phosphotransferase | D-Fructose + Protein N-pros-phosphohistidine <-> D-fructose-1-phosphate + Protein histidine | cytosol | 2.7.1.69 | vbs:EGM51_02245 | -
D-Fructose 1-phosphate D-glyceraldehyde-3-phosphate-lyase | D-fructose-1-phosphate <-> D-Glyceraldehyde + Glycerone-phosphate | cytosol | 4.1.2.13 | lpo:LPO_0537 | -
beta-D-Fructan fructohydrolase | Levan + H2O <-> D-Fructose | cytosol | 3.2.1.80 | marf:CJ739_2575 | -
D-Mannitol:NAD+ 2-oxidoreductase | NAD + D-Mannitol <-> NADH + H+ + D-Fructose | cytosol | 1.1.1.11, 1.1.1.124, 1.1.1.138 | bid:Bind_3797 | -

Genes: lpo:LPO_0537, lph:LPV_2811, pvi:Cvib_1649, lpp:lpp2946, dat:HRM2_08670, vbs:EGM51_02245, marf:CJ739_2575, hty:BN2458_PEG0800, lph:LPV_2187, bid:Bind_3797